AGORA2 Streptococcus pneumoniae GA05578: Galactose metabolism
Organism: Streptococcus pneumoniae GA05578
10 reactions and 12 genes.

reaction | equation | compartment | EC | gene rule | PMID
6-phospho-beta-galactosidase | H2O + Lactose 6-phosphate <-> 6-Phospho-D-galactose + D-glucose | cytosol | 3.2.1.85 | - | -
6-phospho-beta-galactosidase | H2O + Lactose 6-phosphate <-> 6-Phospho-D-galactose + beta D-glucose | cytosol | 3.2.1.85 | CN76_RS08450 or CN76_RS05360 | -
galactose-6-phosphate isomerase | 6-Phospho-D-galactose <-> D-Tagatose 6-phosphate | cytosol | 5.3.1.26 | CN76_RS08485 or CN76_RS08480 | -
b-galactosidase | H2O + Lactose -> D-Galactose + D-glucose | cytosol | 3.2.1.23 | CN76_RS03535 or CN76_RS06060 | -
Galactokinase | ATP + D-Galactose -> ADP + D-galactopyranose 1-phosphate + H+ | cytosol | 2.7.1.6 | CN76_RS11785 | -
Galactose-1-Phosphate Uridylyltransferase | D-galactopyranose 1-phosphate + H+ + UTP <-> Diphosphate + UDP-D-galactose(2-) | cytosol | 2.7.7.10, 2.7.7.64 | CN76_RS11780 | -
UDPglucose 4-Epimerase | UDPglucose <-> UDP-D-galactose(2-) | cytosol | 5.1.3.2 | CN76_RS11850 or CN76_RS10650 | -
UDPglucose-Hexose-1-Phosphate Uridylyltransferase | D-galactopyranose 1-phosphate + UDPglucose <-> D-Glucose 1-phosphate + UDP-D-galactose(2-) | cytosol | 2.7.7.12 | - | -
UTP-Glucose-1-Phosphate Uridylyltransferase | D-Glucose 1-phosphate + H+ + UTP <-> Diphosphate + UDPglucose | cytosol | 2.7.7.9 | CN76_RS13220 | -
Tagatose-bisphosphate aldolase | D-Tagatose 1,6-biphosphate <-> Dihydroxyacetone phosphate + Glyceraldehyde 3-phosphate | cytosol | 4.1.2.40 | CN76_RS08470 | -